One subsystem of Aliivibrio_sp_A13_bc59_testmultiplegenomes (TheMEMOLab/SalmonMicrobialGenomeAtlas_SMGA), a genome-scale metabolic model of an organism or community that the file does not name: 9 reactions and 7 genes.
The model file names no subsystems; reactions are grouped by the subsystem or pathway that their identifiers have in BiGG, VMH, KEGG or MetaCyc, so a group may be only a fragment of its pathway.

- NADP+ + 5,6,7,8-Tetrahydrofolate <-> H+ + NADPH + 7,8-Dihydrofolate in the cytosol. 5 6 7 8 tetrahydrofolate NADP plus oxidoreductase (EC 1.5.1.3), encoded by Aliivibrio_sp._A13_bc59__testmultiplegenomes.RAST.CDS.2590.
- NADP+ + 7,8-Dihydrofolate <-> H+ + NADPH + Folate in the cytosol. dihydrofolate NADP plus oxidoreductase (EC 1.5.1.3), encoded by Aliivibrio_sp._A13_bc59__testmultiplegenomes.RAST.CDS.2590.
- ATP + Formate + 5,6,7,8-Tetrahydrofolate -> ADP + Phosphate + 10-Formyltetrahydrofolate in the cytosol. Formate tetrahydrofolate ligase ADP forming (EC 6.3.4.3), encoded by Aliivibrio_sp._A13_bc59__testmultiplegenomes.RAST.CDS.1533.
- H2O + 5,10-Methenyltetrahydrofolate <-> H+ + 10-Formyltetrahydrofolate in the cytosol. 5 10 Methenyltetrahydrofolate 5 hydrolase decyclizing (EC 3.5.4.9), encoded by Aliivibrio_sp._A13_bc59__testmultiplegenomes.RAST.CDS.1506.
- NADP+ + 5-Methyltetrahydrofolate <-> H+ + NADPH + 5,10-Methylenetetrahydrofolate in the cytosol. 5 methyltetrahydrofolate NADP plus oxidoreductase (EC 1.5.1.20), encoded by Aliivibrio_sp._A13_bc59__testmultiplegenomes.RAST.CDS.2053.
- NADP+ + 5,10-Methylenetetrahydrofolate <-> NADPH + 5,10-Methenyltetrahydrofolate in the cytosol. 5 10 methylenetetrahydrofolate NADP plus oxidoreductase (EC 1.5.1.5), encoded by Aliivibrio_sp._A13_bc59__testmultiplegenomes.RAST.CDS.1506.
- H2O + 5,10-Methenyltetrahydrofolate <-> H+ + 5-Formyltetrahydrofolate in the cytosol. S Aminomethyldihydrolipoylprotein 6S tetrahydrofolate aminomethyltransferase ammonia forming (EC 2.1.2.10), encoded by Aliivibrio_sp._A13_bc59__testmultiplegenomes.RAST.CDS.267.
- ATP + 5-Formyltetrahydrofolate -> ADP + Phosphate + 5,10-Methenyltetrahydrofolate in the cytosol. 5 Formyltetrahydrofolate cyclo ligase ADP forming (EC 6.3.3.2), encoded by Aliivibrio_sp._A13_bc59__testmultiplegenomes.RAST.CDS.1823.
- 2 H+ + 5,6,7,8-Tetrahydrofolate + N2-Formyl-N1-(5-phospho-D-ribosyl)glycinamide <-> H2O + 5,10-Methenyltetrahydrofolate + N1-(5-Phospho-D-ribosyl)glycinamide in the cytosol. R04326 (EC 2.1.2.2), encoded by Aliivibrio_sp._A13_bc59__testmultiplegenomes.RAST.CDS.1683.

Genes: Aliivibrio_sp._A13_bc59__testmultiplegenomes.RAST.CDS.2590, Aliivibrio_sp._A13_bc59__testmultiplegenomes.RAST.CDS.1533, Aliivibrio_sp._A13_bc59__testmultiplegenomes.RAST.CDS.1506, Aliivibrio_sp._A13_bc59__testmultiplegenomes.RAST.CDS.2053, Aliivibrio_sp._A13_bc59__testmultiplegenomes.RAST.CDS.267, Aliivibrio_sp._A13_bc59__testmultiplegenomes.RAST.CDS.1823, Aliivibrio_sp._A13_bc59__testmultiplegenomes.RAST.CDS.1683

Subsystem: One carbon pool by folate